photorespiration in Roseicyclus elongatus
Subsystem of Roseibacterium-elongatum (paromita98/RECONSTRUCTION-OF-GENOME-SCALE-METABOLIC-MODEL), a genome-scale metabolic model of Roseicyclus elongatus. It holds 6 reactions and 4 genes.

1. Glycolate:NAD+ oxidoreductase, EC 1.1.1.26
   NAD + Glycolate → H+ + Glyoxalate + NADH  (cytosol)
   Genes: NZ_CP004372_1_366114_365131

2. L-Serine:glyoxylate aminotransferase, EC 2.6.1.45
   Glyoxalate + L-Serine ⇌ Glycine + Hydroxypyruvate  (cytosol)
   Genes: NZ_CP004372_1_124710_125831 or NZ_CP004372_1_2180685_2181869

3. 5,10-Methylenetetrahydrofolate:glycine hydroxymethyltransferase, EC 2.1.2.1
   H2O + Glycine + 5-10-Methylenetetrahydrofolate ⇌ L-Serine + Tetrahydrofolate  (cytosol)
   Genes: NZ_CP004372_1_3521894_3523150

4. 5,10-methylenetetrahydromethanopterin:glycine hydroxymethyltransferase, EC 2.1.2.1
   L-Serine + H4MPT → H2O + Glycine + 5,10-Methylenetetrahydromethanopterin  (cytosol)
   Genes: NZ_CP004372_1_3521894_3523150 Closed in the default model.

5. D-Glycerate:NAD+ 2-oxidoreductase, EC 1.1.1.26
   NAD + Glycerate ⇌ H+ + NADH + Hydroxypyruvate  (cytosol)

6. ATP:(R)-glycerate 2-phosphotransferase, EC 2.7.1.165
   ATP + Glycerate → H+ + ADP + 2-Phospho-D-glycerate  (cytosol)